One subsystem of Path2Models BMID000000142581, a genome-scale metabolic model of Listeria monocytogenes SLCC2372: 1 reaction and 3 genes.
The model assigns no subsystems; reactions are grouped by the KEGG pathway of their KEGG reaction, so a group may be only a fragment of its pathway. Arrows are two-way because the pipeline did not curate directions.

1. beta-D-Glucosyl-2-coumarinate glucohydrolase, EC 3.2.1.21
   H2O + cis-beta-D-glucosyl-2-hydroxycinnamate <=> cis-2-coumarate + D-glucopyranose  (intracellular)
   Genes: LMOSLCC2372_0374 or LMOSLCC2372_1795 or LMOSLCC2372_2860

Genes: LMOSLCC2372_0374, LMOSLCC2372_1795, LMOSLCC2372_2860

Subsystem: Phenylpropanoid biosynthesis